Heparan sulfate degradation in Homo sapiens
Subsystem of blankName (saracardoso/Metabolic_Models), a genome-scale metabolic model of Homo sapiens. It holds 30 reactions and 13 genes.

reaction | equation | compartment | EC | gene rule | PMID
MAR07225 | H2O + heparan sulfate proteoglycan → [protein]-L-serine + heparan sulfate, free chain | lysosome | 3.2.1.166 | HPSE2 or HPSE | -
MAR07226 | H2O + heparan sulfate, free chain → H+ + heparan sulfate, degradation product 1 + sulfate | lysosome | 3.1.6.14 | GNS | -
MAR07227 | H2O + heparan sulfate, degradation product 1 → H+ + heparan sulfate, degradation product 2 + sulfate | lysosome | 3.10.1.1 | SGSH | -
MAR07228 | acetyl-CoA [cytosol] + heparan sulfate, degradation product 2 [lysosome] → CoA [cytosol] + H+ [lysosome] + heparan sulfate, degradation product 3 [lysosome] | several | 2.3.1.78 | HGSNAT | -
MAR07229 | H2O + heparan sulfate, degradation product 3 → heparan sulfate, degradation product 4 + N-acetylglucosamine | lysosome | 3.2.1.50 | NAGLU | -
MAR07230 | H2O + heparan sulfate, degradation product 4 → heparan sulfate, degradation product 5 + L-iduronic acid | lysosome | 3.2.1.76 | IDUA | -
MAR07231 | H2O + heparan sulfate, degradation product 5 → H+ + heparan sulfate, degradation product 6 + sulfate | lysosome | 3.1.6.14 | GNS | -
MAR07232 | H2O + heparan sulfate, degradation product 6 → H+ + heparan sulfate, degradation product 7 + sulfate | lysosome | 3.10.1.1 | SGSH | -
MAR07233 | acetyl-CoA [cytosol] + heparan sulfate, degradation product 7 [lysosome] → CoA [cytosol] + H+ [lysosome] + heparan sulfate, degradation product 8 [lysosome] | several | 2.3.1.78 | HGSNAT | -
MAR07234 | H2O + heparan sulfate, degradation product 8 → heparan sulfate, degradation product 9 + N-acetylglucosamine | lysosome | 3.2.1.50 | NAGLU | -
MAR07235 | H2O + heparan sulfate, degradation product 9 → glucuronate + heparan sulfate, degradation product 10 | lysosome | 3.2.1.31 | KL or GUSB | -
MAR07236 | H2O + heparan sulfate, degradation product 10 → H+ + heparan sulfate, degradation product 11 + sulfate | lysosome | - | - | -
MAR07237 | H2O + heparan sulfate, degradation product 11 → H+ + heparan sulfate, degradation product 12 + sulfate | lysosome | 3.1.6.14 | GNS | -
MAR07238 | H2O + heparan sulfate, degradation product 12 → H+ + heparan sulfate, degradation product 13 + sulfate | lysosome | 3.10.1.1 | SGSH | -
MAR07239 | acetyl-CoA [cytosol] + heparan sulfate, degradation product 13 [lysosome] → CoA [cytosol] + H+ [lysosome] + heparan sulfate, degradation product 14 [lysosome] | several | 2.3.1.78 | HGSNAT | -
MAR07240 | H2O + heparan sulfate, degradation product 14 → heparan sulfate, degradation product 15 + N-acetylglucosamine | lysosome | 3.2.1.50 | NAGLU | -
MAR07241 | H2O + heparan sulfate, degradation product 15 → H+ + heparan sulfate, degradation product 16 + sulfate | lysosome | 3.1.6.13 | IDS | -
MAR07242 | H2O + heparan sulfate, degradation product 16 → heparan sulfate, degradation product 17 + L-iduronic acid | lysosome | 3.2.1.76 | IDUA | -
MAR07243 | H2O + heparan sulfate, degradation product 17 → H+ + heparan sulfate, degradation product 18 + sulfate | lysosome | - | - | -
MAR07244 | H2O + heparan sulfate, degradation product 18 → H+ + heparan sulfate, degradation product 19 + sulfate | lysosome | 3.10.1.1 | SGSH | -
MAR07245 | acetyl-CoA [cytosol] + heparan sulfate, degradation product 19 [lysosome] → CoA [cytosol] + H+ [lysosome] + heparan sulfate, degradation product 20 [lysosome] | several | 2.3.1.78 | HGSNAT | -
MAR07246 | H2O + heparan sulfate, degradation product 20 → heparan sulfate, degradation product 21 + N-acetylglucosamine | lysosome | 3.2.1.50 | NAGLU | -
MAR07247 | H2O + heparan sulfate, degradation product 21 → H+ + heparan sulfate, degradation product 22 + sulfate | lysosome | 3.1.6.13 | IDS | -
MAR07248 | H2O + heparan sulfate, degradation product 22 → heparan sulfate, degradation product 23 + L-iduronic acid | lysosome | 3.2.1.76 | IDUA | -
MAR07249 | H2O + heparan sulfate, degradation product 23 → H+ + heparan sulfate, degradation product 24 + sulfate | lysosome | - | - | -
MAR07250 | H2O + heparan sulfate, degradation product 24 → heparan sulfate, degradation product 25 + N-acetylglucosamine | lysosome | 3.2.1.50 | NAGLU | -
MAR07251 | 3 H2O + heparan sulfate, degradation product 25 → D-xylose + 2 galactose + glucuronate | lysosome | - | - | -
MAR07571 | H2O + hyaluronate → glucuronate + hyaluronan degradation product 1 | lysosome | 3.2.1.31 | KL or GUSB | -
MAR07572 | H2O + hyaluronan degradation product 1 → hyaluronan biosynthesis, precursor 1 + N-acetylglucosamine | lysosome | 3.2.1.52 | HEXB or HEXD or HEXA | -
MAR07573 | 2 H2O + hyaluronan biosynthesis, precursor 1 → glucuronate + N-acetylglucosamine | lysosome | - | GUSB | -

Genes: HPSE2, HPSE, GNS, SGSH, HGSNAT, NAGLU, IDUA, KL, GUSB, IDS, HEXB, HEXD, HEXA